# Metabolic pathways - Halotalea alkalilenta (part 9 of 9)
KEGG pathway haa01100
Organism: Halotalea alkalilenta (Prokaryotes > Bacteria > other Gammaproteobacteria > Halotalea)
Derived from the reference map by orthology, which does not show that the pathway is active here.
Only part of this genome's gene assignments is listed here.

Other genes on the map:
A5892_12610: diaminopimelate decarboxylase [K28705; EC 4.1.1.-]
A5892_04710: isomerase/hydrolase [K29029; EC 5.3.2.2]

Modules complete in this genome:
Valine/isoleucine biosynthesis, pyruvate => valine / 2-oxobutanoate => isoleucine (M00019)
Serine biosynthesis, glycerate-3P => serine (M00020)
Cysteine biosynthesis, serine => cysteine (M00021)
Shikimate pathway, phosphoenolpyruvate + erythrose-4P => chorismate (M00022)
Tryptophan biosynthesis, chorismate => tryptophan (M00023)
Riboflavin biosynthesis, plants and bacteria, GTP => riboflavin/FMN/FAD (M00125)
C10-C20 isoprenoid biosynthesis, bacteria (M00364)
Histidine biosynthesis, PRPP => histidine (M00026)
Ornithine biosynthesis, glutamate => ornithine (M00028)
De novo purine biosynthesis, PRPP + glutamine => IMP (M00048)
Adenine ribonucleotide biosynthesis, IMP => ADP,ATP (M00049)
Guanine ribonucleotide biosynthesis, IMP => GDP,GTP (M00050)
Pyrimidine ribonucleotide biosynthesis, UMP => UDP/UTP,CDP/CTP (M00052)
Ectoine biosynthesis, aspartate => ectoine (M00033)
Deoxyribonucleotide biosynthesis, ADP/GDP/CDP/UDP => dATP/dGTP/dCTP/dUTP (M00053)
beta-Oxidation, acyl-CoA synthesis (M00086)
Polyamine biosynthesis, arginine => agmatine => putrescine => spermidine (M00133)
CMP-KDO biosynthesis, ribulose-5P => CMP-KDO (M00063)
ADP-LDmanHep biosynthesis, sedoheptulose-7P => ADP-LDmanHep (M00064)
NADH:quinone oxidoreductase, prokaryotes (M00144)
Succinate dehydrogenase, prokaryotes (M00149)
Citrate cycle, first carbon oxidation, oxaloacetate => 2-oxoglutarate (M00010)
Citrate cycle, second carbon oxidation, 2-oxoglutarate => oxaloacetate (M00011)
Glycolysis, core module involving three-carbon compounds (M00002)
Pentose phosphate pathway (Pentose phosphate cycle) (M00004)
PRPP biosynthesis, ribose-5P => PRPP (M00005)
Pentose phosphate pathway, oxidative phase, glucose-6P => ribulose-5P (M00006)
Glycolysis (Embden-Meyerhof pathway), glucose => pyruvate (M00001)
Ubiquinone biosynthesis, prokaryotes, chorismate (+ polyprenyl-PP) => ubiquinol (M00117)
Glutathione biosynthesis, glutamate => glutathione (M00118)
Pentose phosphate pathway, non-oxidative phase, fructose-6P => ribose-5P (M00007)
Entner-Doudoroff pathway, glucose-6P => glyceraldehyde-3P + pyruvate (M00008)
Citrate cycle (TCA cycle, Krebs cycle) (M00009)
Proline biosynthesis, glutamate => proline (M00015)
Lysine biosynthesis, succinyl-DAP pathway, aspartate => lysine (M00016)
Threonine biosynthesis, aspartate => homoserine => threonine (M00018)
Coenzyme A biosynthesis, pantothenate => CoA (M00120)
Heme biosynthesis, plants and bacteria, glutamate => heme (M00121)
Biotin biosynthesis, pimeloyl-ACP/CoA => biotin (M00123)
C5 isoprenoid biosynthesis, mevalonate pathway (M00095)
Lycopene biosynthesis, geranylgeranyl-PP => lycopene (M00097)
UDP-Glc biosynthesis, Glc => UDP-Glc (M00549)
Galactonate degradation, De Ley-Doudoroff pathway, galactonate => glycerate-3P (M00552)
Betaine biosynthesis, choline => betaine (M00555)
Glycine cleavage system (M00621)
Isoleucine biosynthesis, threonine => 2-oxobutanoate => isoleucine (M00570)
F-type ATPase, prokaryotes and chloroplasts (M00157)
Leucine biosynthesis, 2-oxoisovalerate => 2-oxoisocaproate (M00432)
Fatty acid biosynthesis, initiation (M00082)
Fatty acid biosynthesis, elongation (M00083)
Pyruvate oxidation, pyruvate => acetyl-CoA (M00307)
beta-Oxidation (M00087)
Phosphatidylcholine (PC) biosynthesis, PE => PC (M00091)
Phosphatidylethanolamine (PE) biosynthesis, PA => PS => PE (M00093)
Arginine biosynthesis, ornithine => arginine (M00844)
Glycogen degradation, glycogen => glucose-6P (M00855)
dTDP-L-Rha biosynthesis, Glc-1P => dTDP-L-Rha (M00793)
Molybdenum cofactor biosynthesis, GTP => molybdenum cofactor (M00880)
Pyrimidine deoxyribonucleotide biosynthesis, UDP => dTTP (M00938)
Proline degradation, proline => glutamate (M00970)
Guanine ribonucleotide degradation, GMP => Urate (M00959)
UDP-GlcNAc biosynthesis, prokaryotes, Fru-6P => UDP-GlcNAc (M00909)
Adenine ribonucleotide degradation, AMP => Urate (M00958)
Pyridoxal phosphate biosynthesis, R5P + glyceraldehyde-3P + glutamine => pyridoxal-P (M00916)
Ectoine degradation, ectoine => aspartate (M00919)
UDP-MurNAc biosynthesis, Fru-6P => UDP-MurNAc (M00995)
Achromobactin biosynthesis, serine + citrate => achromobactin (M01058)
UDP-GlcA/GalA biosynthesis, UDP-Glc => UDP-GlcA => UDP-GalA (M00999)
UDP-MurNAc biosynthesis, anhMurNAc => UDP-MurNAc (M00996)
Zeaxanthin biosynthesis, lycopene => beta-carotene => zeaxanthin (M01045)
Methylcitrate cycle (M00982)

Related pathways:
Glycolysis / Gluconeogenesis; Citrate cycle (TCA cycle); Pentose phosphate pathway; Pentose and glucuronate interconversions; Fructose and mannose metabolism; Galactose metabolism; Ascorbate and aldarate metabolism; Fatty acid biosynthesis; Fatty acid degradation; Ubiquinone and other terpenoid-quinone biosynthesis; Oxidative phosphorylation; Arginine biosynthesis; Purine metabolism; Pyrimidine metabolism; Alanine, aspartate and glutamate metabolism; Glycine, serine and threonine metabolism; Monobactam biosynthesis; Cysteine and methionine metabolism; Valine, leucine and isoleucine degradation; Valine, leucine and isoleucine biosynthesis; Lysine biosynthesis; Lysine degradation; Penicillin and cephalosporin biosynthesis; Arginine and proline metabolism; Carbapenem biosynthesis; Histidine metabolism; Tyrosine metabolism; Phenylalanine metabolism; Chlorocyclohexane and chlorobenzene degradation; Benzoate degradation; Fluorobenzoate degradation; Tryptophan metabolism; Phenylalanine, tyrosine and tryptophan biosynthesis; Novobiocin biosynthesis; Phenazine biosynthesis; beta-Alanine metabolism; Taurine and hypotaurine metabolism; Phosphonate and phosphinate metabolism; Selenocompound metabolism; Cyanoamino acid metabolism; D-Amino acid metabolism; Glutathione metabolism; Starch and sucrose metabolism; Amino sugar and nucleotide sugar metabolism; Streptomycin biosynthesis; Polyketide sugar unit biosynthesis; Acarbose and validamycin biosynthesis; Lipopolysaccharide biosynthesis; O-Antigen nucleotide sugar biosynthesis; Exopolysaccharide biosynthesis; Peptidoglycan biosynthesis; Teichoic acid biosynthesis; Glycerolipid metabolism; Inositol phosphate metabolism; Glycerophospholipid metabolism; Ether lipid metabolism; alpha-Linolenic acid metabolism; Pyruvate metabolism; Xylene degradation; Toluene degradation; Chloroalkane and chloroalkene degradation; Naphthalene degradation; Aminobenzoate degradation; Glyoxylate and dicarboxylate metabolism; Nitrotoluene degradation; Propanoate metabolism; Styrene degradation; Butanoate metabolism; C5-Branched dibasic acid metabolism; One carbon pool by folate; Methane metabolism; Carbon fixation by Calvin cycle; Other carbon fixation pathways; Thiamine metabolism; Riboflavin metabolism; Vitamin B6 metabolism; Nicotinate and nicotinamide metabolism; Pantothenate and CoA biosynthesis; Biotin metabolism; Lipoic acid metabolism; Folate biosynthesis; Atrazine degradation; Porphyrin metabolism; Terpenoid backbone biosynthesis; Limonene degradation; Carotenoid biosynthesis; Pinene, camphor and geraniol degradation; Nitrogen metabolism; Sulfur metabolism; Caprolactam degradation; Degradation of flavonoids; Biosynthesis of various other secondary metabolites; Biosynthesis of various plant secondary metabolites; Biosynthesis of unsaturated fatty acids; Biosynthesis of siderophore group nonribosomal peptides
